Phospholipid Biosynthesis CL(17:0cycw7/16:1(9Z)/14:0/16:1(9Z)) (SMP0122018, PW123326)

Organism: Pseudomonas aeruginosa
Category: Metabolic
Propagated by homology from PW001693

Summary:
Phospholipids are membrane components in P. aeruginosa. All phospholipids contain sn-glycerol-3-phosphate esterified with fatty acids at the sn-1 and sn-2 positions. The reaction starts from a glycerone phosphate (dihydroxyacetone phosphate) produced in glycolysis. The glycerone phosphate is transformed into an sn-glycerol 3-phosphate (glycerol 3 phosphate) by NADPH-driven glycerol-3-phosphate dehydrogenase. sn-Glycerol 3-phosphate is transformed to a 1-acyl-sn-glycerol 3-phosphate (lysophosphatidic acid). This can be achieved by an sn-glycerol-3-phosphate acyltransferase that interacts either with a long-chain acyl-CoA or with an acyl-[acp]. The 1-acyl-sn-glycerol 3-phosphate is transformed into a 1,2-diacyl-sn-glycerol 3-phosphate (phosphatidic acid) through a 1-acylglycerol-3-phosphate O-acyltransferase. This compound is then converted into a CPD-diacylglycerol through a CTP phosphatidate cytididyltransferase. CPD-diacylglycerol can be transformed either into an L-1-phosphatidylserine or an L-1-phosphatidylglycerol-phosphate through a phosphatidylserine synthase or a phosphatidylglycerophosphate synthase, respectively. The L-1-phosphatidylserine transforms into L-1-phosphatidylethanolamine through a phosphatidylserine decarboxylase. On the other hand, L-1-phosphatidylglycerol-phosphate gets transformed into an L-1-phosphatidyl-glycerol through a phosphatidylglycerophosphatase. These 2 products combine to produce a cardiolipin and an ethanolamine. The L-1 phosphatidyl-glycerol can also interact with cardiolipin synthase resulting in a glycerol and a cardiolipin.

Reactions and transport:
1. Dihydroxyacetone phosphate + Hydrogen Ion + NADPH => NADP + Glycerol 3-phosphate; catalysed by glycerol-3-phosphate dehydrogenase (aerobic); EC 1.1.1.94
2. CDP-DG(14:0/16:1(9Z)) + Glycerol 3-phosphate => Cytidine monophosphate + PGP(14:0/16:1(9Z)) + Hydrogen Ion; EC 2.7.8.5
3. Water + PGP(14:0/16:1(9Z)) => PG(14:0/16:1(9Z)) + Phosphate; catalysed by phosphatidylglycerophosphatase
4. PG(14:0/16:1(9Z)) + PG(17:0cycw7/16:1(9Z)) => CL(17:0cycw7/16:1(9Z)/14:0/16:1(9Z)) + Glycerol; catalysed by cardiolipin synthase (clsA); EC 2.7.8.-
5. 9,10-Methylenehexadecanoyl-CoA + Glycerol 3-phosphate => Coenzyme A + LPA(17:0cycw7/0:0); catalysed by Glycerol-3-phosphate acyltransferase (plsB)
6. LPA(17:0cycw7/0:0) + Palmitoleyl-CoA => Coenzyme A + PA(17:0cycw7/16:1(9Z))
7. Cytidine triphosphate + Hydrogen Ion + PA(17:0cycw7/16:1(9Z)) => CDP-DG(17:0cycw7/16:1(9Z)) + Pyrophosphate
8. CDP-DG(17:0cycw7/16:1(9Z)) + L-Serine => PS(17:0cycw7/16:1(9Z)) + Cytidine monophosphate + Hydrogen Ion
9. PS(17:0cycw7/16:1(9Z)) + Hydrogen Ion => PE(17:0cycw7/16:1(9Z)) + Carbon dioxide; catalysed by Phosphatidylserine decarboxylase proenzyme (psd)
10. PG(14:0/16:1(9Z)) + PE(17:0cycw7/16:1(9Z)) => CL(17:0cycw7/16:1(9Z)/14:0/16:1(9Z)) + Ethanolamine
11. LPA(17:0cycw7/0:0) + acyl-[acp] => a holo-[acyl-carrier protein] + PA(17:0cycw7/16:1(9Z)); EC 2.3.1.51
12. acyl-[acp] + Glycerol 3-phosphate => LPA(17:0cycw7/0:0) + a holo-[acyl-carrier protein]; catalysed by Glycerol-3-phosphate acyltransferase (plsB); EC 2.3.1.15

Linked pathways:
Glycolysis and Pyruvate Dehydrogenase (SMP0000807) via Dihydroxyacetone phosphate

Proteins:
Cardiolipin synthase A (clsA, B7V5T6); acyl-[acp]; Phosphatidylserine decarboxylase proenzyme (psd, A6VD70); Glycerol-3-phosphate acyltransferase (plsB, B7V2U0)

Metabolites:
9,10-Methylenehexadecanoyl-CoA; CDP-DG(14:0/16:1(9Z)); CDP-DG(17:0cycw7/16:1(9Z)); CL(17:0cycw7/16:1(9Z)/14:0/16:1(9Z)); Carbon dioxide; Coenzyme A; Cytidine monophosphate; Cytidine triphosphate; Dihydroxyacetone phosphate; Ethanolamine; Glycerol; Glycerol 3-phosphate; Hydrogen Ion; L-Serine; LPA(17:0cycw7/0:0); NADP; NADPH; PA(17:0cycw7/16:1(9Z)); PE(17:0cycw7/16:1(9Z)); PG(14:0/16:1(9Z)); PG(17:0cycw7/16:1(9Z)); PGP(14:0/16:1(9Z)); PS(17:0cycw7/16:1(9Z)); Palmitoleyl-CoA; Phosphate; Pyrophosphate; Water; a holo-[acyl-carrier protein]